GCA_000026225.1 (dienerlab/2026_strain_course): mycolate biosynthesis
Organism: an organism or community that the file does not name
88 reactions and 14 genes.

1. Trehalose-6-phosphate phosphohydrolase, EC 3.1.3.12
   H2O + Trehalose 6-phosphate → Phosphate + TRHL  (cytosol)
   Genes: CU928158_2_1049

2. Dodecanoyl-[acyl-carrier protein]:malonyl-CoA C-acyltransferase(decarboxylating, oxoacyl- and enoyl-reducing), EC 1.3.1.9
   H+ + NADH + (2E)-Dodecenoyl-[acp] → NAD + Dodecanoyl-ACP  (cytosol)
   Genes: CU928158_2_1190 or CU928158_2_1570 or CU928158_2_42

3. dodecanoyl-[acyl-carrier-protein]:malonyl-[acyl-carrier-protein] C-acyltransferase (decarboxylating), EC 2.3.1.179, 2.3.1.41
   H+ + Dodecanoyl-ACP + Malonyl-acyl-carrierprotein- → CO2 + 3-oxotetradecanoyl-acp + ACP  (cytosol)
   Genes: CU928158_2_1190 or CU928158_2_1733 or CU928158_2_1737 or CU928158_2_3296 or CU928158_2_42 or CU928158_2_777

4. (3R)-3-Hydroxytetradecanoyl-[acyl-carrier-protein]:NADP+ oxidoreductase, EC 1.1.1.100
   NADP + HMA ⇌ H+ + NADPH + 3-oxotetradecanoyl-acp  (cytosol)
   Genes: CU928158_2_1190 or CU928158_2_1735 or CU928158_2_3295 or CU928158_2_42

5. acetyl-CoA:[acyl-carrier-protein] S-acetyltransferase, EC 2.3.1.180
   Acetyl-CoA + ACP ⇌ CoA + Acetyl-ACP  (cytosol)
   Genes: CU928158_2_1190 or CU928158_2_1737 or CU928158_2_42

6. Acyl-[acyl-carrier-protein]:malonyl-[acyl-carrier-protein] C-acyltransferase (decarboxylating), EC 2.3.1.179, 2.3.1.41
   H+ + Malonyl-acyl-carrierprotein- + Acetyl-ACP → CO2 + Acetoacetyl-ACP + ACP  (cytosol)
   Genes: CU928158_2_1190 or CU928158_2_1733 or CU928158_2_1737 or CU928158_2_3296 or CU928158_2_42 or CU928158_2_777

7. (3R)-3-Hydroxybutanoyl-[acyl-carrier protein]:NADP+ oxidoreductase, EC 1.1.1.100
   NADP + (R)-3-Hydroxybutanoyl-[acyl-carrier protein] ⇌ H+ + NADPH + Acetoacetyl-ACP  (cytosol)
   Genes: CU928158_2_1190 or CU928158_2_1735 or CU928158_2_3295 or CU928158_2_42

8. Malonyl-CoA:[acyl-carrier-protein] S-malonyltransferase, EC 2.3.1.39
   Malonyl-CoA + ACP → CoA + Malonyl-acyl-carrierprotein-  (cytosol)
   Genes: CU928158_2_1190 or CU928158_2_1736 or CU928158_2_42

9. Octanoyl-[acyl-carrier protein]:malonyl-[acyl-carrier-protein] C-acyltransferase (decarboxylating), EC 2.3.1.179, 2.3.1.41
   H+ + Octanoyl-ACP + Malonyl-acyl-carrierprotein- → CO2 + 3-oxodecanoyl-acp + ACP  (cytosol)
   Genes: CU928158_2_1190 or CU928158_2_1733 or CU928158_2_1737 or CU928158_2_3296 or CU928158_2_42 or CU928158_2_777

10. (3R)-3-Hydroxydecanoyl-[acyl-carrier-protein]:NADP+ oxidoreductase, EC 1.1.1.100
   H+ + NADPH + 3-oxodecanoyl-acp → NADP + (R)-3-Hydroxydecanoyl-[acyl-carrier protein]  (cytosol)
   Genes: CU928158_2_1190 or CU928158_2_1735 or CU928158_2_3295 or CU928158_2_42

11. (3R)-3-Hydroxybutanoyl-[acyl-carrier-protein] hydro-lyase, EC 4.2.1.59
   (R)-3-Hydroxydecanoyl-[acyl-carrier protein] ⇌ H2O + (2E)-Decenoyl-[acp]  (cytosol)
   Genes: CU928158_2_1016 or CU928158_2_1190 or CU928158_2_195 or CU928158_2_42

12. Decanoyl-[acyl-carrier protein]:malonyl-CoA C-acyltransferase(decarboxylating, oxoacyl- and enoyl-reducing), EC 1.3.1.9
   H+ + NADH + (2E)-Decenoyl-[acp] → NAD + Decanoyl-ACP  (cytosol)
   Genes: CU928158_2_1190 or CU928158_2_1570 or CU928158_2_42

13. Decanoyl-[acyl-carrier protein]:malonyl-[acyl-carrier-protein] C-acyltransferase (decarboxylating), EC 2.3.1.179, 2.3.1.41
   H+ + Decanoyl-ACP + Malonyl-acyl-carrierprotein- → CO2 + 3-oxododecanoyl-acp + ACP  (cytosol)
   Genes: CU928158_2_1190 or CU928158_2_1733 or CU928158_2_1737 or CU928158_2_3296 or CU928158_2_42 or CU928158_2_777

14. (3R)-3-Hydroxydodecanoyl-[acyl-carrier-protein]:NADP+ oxidoreductase, EC 1.1.1.100
   NADP + D-3-Hydroxydodecanoyl-[acp] ⇌ H+ + NADPH + 3-oxododecanoyl-acp  (cytosol)
   Genes: CU928158_2_1190 or CU928158_2_1735 or CU928158_2_3295 or CU928158_2_42

15. Tetradecanoyl-[acyl-carrier protein]:malonyl-[acyl-carrier-protein] C-acyltransferase (decarboxylating), EC 2.3.1.179, 2.3.1.41
   H+ + Myristoyl-ACP + Malonyl-acyl-carrierprotein- → CO2 + 3-oxohexadecanoyl-acp + ACP  (cytosol)
   Genes: CU928158_2_1190 or CU928158_2_1733 or CU928158_2_1737 or CU928158_2_3296 or CU928158_2_42 or CU928158_2_777

16. (3R)-3-Hydroxypalmitoyl-[acyl-carrier-protein]:NADP+ oxidoreductase, EC 1.1.1.100
   NADP + R-3-hydroxypalmitoyl-acyl-carrierprotein- ⇌ H+ + NADPH + 3-oxohexadecanoyl-acp  (cytosol)
   Genes: CU928158_2_1190 or CU928158_2_1735 or CU928158_2_3295 or CU928158_2_42

17. butyryl-[acyl-carrier protein]:malonyl-[acyl-carrier-protein] C-acyltransferase (decarboxylating), EC 2.3.1.179, 2.3.1.41
   H+ + Butyryl-ACP + Malonyl-acyl-carrierprotein- → CO2 + 3-Oxohexanoyl-[acp] + ACP  (cytosol)
   Genes: CU928158_2_1190 or CU928158_2_1733 or CU928158_2_1737 or CU928158_2_3296 or CU928158_2_42 or CU928158_2_777

18. (3R)-3-Hydroxyhexanoyl-[acyl-carrier-protein]:NADP+ oxidoreductase, EC 1.1.1.100
   NADP + D-3-Hydroxyhexanoyl-[acp] ⇌ H+ + NADPH + 3-Oxohexanoyl-[acp]  (cytosol)
   Genes: CU928158_2_1190 or CU928158_2_1735 or CU928158_2_3295 or CU928158_2_42

19. hexanoyl-[acyl-carrier protein]:malonyl-[acyl-carrier-protein] C-acyltransferase (decarboxylating), EC 2.3.1.179, 2.3.1.41
   H+ + Hexanoyl-ACP + Malonyl-acyl-carrierprotein- → CO2 + 3-oxooctanoyl-acp + ACP  (cytosol)
   Genes: CU928158_2_1190 or CU928158_2_1733 or CU928158_2_1737 or CU928158_2_3296 or CU928158_2_42 or CU928158_2_777

20. (3R)-3-Hydroxyoctanoyl-[acyl-carrier-protein]:NADP+ oxidoreductase, EC 1.1.1.100
   NADP + (R)-3-Hydroxyoctanoyl-[acyl-carrier protein] ⇌ H+ + NADPH + 3-oxooctanoyl-acp  (cytosol)
   Genes: CU928158_2_1190 or CU928158_2_1735 or CU928158_2_3295 or CU928158_2_42

21. 3-oxoacyl-[acyl-carrier-protein] synthase (n-C12:1), EC 2.3.1.179, 2.3.1.41
   H+ + Malonyl-acyl-carrierprotein- + cis-dec-3-enoyl-[acyl-carrier protein] → CO2 + ACP + 3-oxo-cis-dodec-5-enoyl-[acyl-carrier protein]  (cytosol)
   Genes: CU928158_2_1733 or CU928158_2_3296 or CU928158_2_777

22. 3-oxoacyl-[acyl-carrier-protein] reductase (n-C12:1), EC 1.1.1.100
   H+ + NADPH + 3-oxo-cis-dodec-5-enoyl-[acyl-carrier protein] ⇌ NADP + (R)-3-hydroxy-cis-dodec-5-enoyl-[acyl-carrier protein]  (cytosol)
   Genes: CU928158_2_1735 or CU928158_2_3295

23. 3-hydroxyacyl-[acyl-carrier-protein] dehydratase (n-C12:1), EC 4.2.1.59
   (R)-3-hydroxy-cis-dodec-5-enoyl-[acyl-carrier protein] → H2O + trans-3-cis-5-dodecenoyl-[acyl-carrier protein]  (cytosol)
   Genes: CU928158_2_1016 or CU928158_2_195

24. enoyl-[acyl-carrier-protein] reductase (NADH) (n-C12:1), EC 1.3.1.9
   H+ + NADH + trans-3-cis-5-dodecenoyl-[acyl-carrier protein] ⇌ NAD + cis-dodec-5-enoyl-[acyl-carrier protein]  (cytosol)
   Genes: CU928158_2_1570

25. 3-oxoacyl-[acyl-carrier-protein] synthase (n-C14:1), EC 2.3.1.179, 2.3.1.41
   H+ + Malonyl-acyl-carrierprotein- + cis-dodec-5-enoyl-[acyl-carrier protein] → CO2 + ACP + 3-oxo-cis-myristol-7-eoyl-[acyl-carrier protein]  (cytosol)
   Genes: CU928158_2_1733 or CU928158_2_3296 or CU928158_2_777

26. 3-oxoacyl-[acyl-carrier-protein] reductase (n-C14:1), EC 1.1.1.100
   H+ + NADPH + 3-oxo-cis-myristol-7-eoyl-[acyl-carrier protein] ⇌ NADP + (R)-3-hydroxy-cis-myristol-7-eoyl-[acyl-carrier protein]  (cytosol)
   Genes: CU928158_2_1735 or CU928158_2_3295

27. 3-hydroxyacyl-[acyl-carrier-protein] dehydratase (n-C14:1), EC 4.2.1.59
   (R)-3-hydroxy-cis-myristol-7-eoyl-[acyl-carrier protein] → H2O + trans-3-cis-7-myristoleoyl-[acyl-carrier protein]  (cytosol)
   Genes: CU928158_2_1016 or CU928158_2_195

28. enoyl-[acyl-carrier-protein] reductase (NADH) (n-C14:1), EC 1.3.1.9
   H+ + NADH + trans-3-cis-7-myristoleoyl-[acyl-carrier protein] ⇌ NAD + Tetradecenoyl-ACP  (cytosol)
   Genes: CU928158_2_1570

29. 3-oxoacyl-[acyl-carrier-protein] synthase (n-C16:1), EC 2.3.1.179, 2.3.1.41
   H+ + Malonyl-acyl-carrierprotein- + Tetradecenoyl-ACP → CO2 + ACP + 3-oxo-cis-palm-9-eoyl-[acyl-carrier protein]  (cytosol)
   Genes: CU928158_2_1733 or CU928158_2_3296 or CU928158_2_777

30. 3-oxoacyl-[acyl-carrier-protein] reductase (n-C16:1), EC 1.1.1.100
   H+ + NADPH + 3-oxo-cis-palm-9-eoyl-[acyl-carrier protein] ⇌ NADP + (R)-3-hydroxy-cis-palm-9-eoyl-[acyl-carrier protein]  (cytosol)
   Genes: CU928158_2_1735 or CU928158_2_3295

31. 3-hydroxyacyl-[acyl-carrier-protein] dehydratase (n-C16:1), EC 4.2.1.59
   (R)-3-hydroxy-cis-palm-9-eoyl-[acyl-carrier protein] → H2O + trans-3-cis-9-palmitoleoyl-[acyl-carrier protein]  (cytosol)
   Genes: CU928158_2_1016 or CU928158_2_195

32. enoyl-[acyl-carrier-protein] reductase (NADH) (n-C16:1), EC 1.3.1.9
   H+ + NADH + trans-3-cis-9-palmitoleoyl-[acyl-carrier protein] ⇌ NAD + Hexadecenoyl-ACP  (cytosol)
   Genes: CU928158_2_1570

33. 3-oxoacyl-[acyl-carrier-protein] synthase (n-C18:1), EC 2.3.1.179, 2.3.1.41
   H+ + Malonyl-acyl-carrierprotein- + Hexadecenoyl-ACP → CO2 + ACP + 3-oxo-cis-vacc-11-enoyl-[acyl-carrier protein]  (cytosol)
   Genes: CU928158_2_1733 or CU928158_2_3296 or CU928158_2_777

34. 3-oxoacyl-[acyl-carrier-protein] reductase (n-C18:1), EC 1.1.1.100
   H+ + NADPH + 3-oxo-cis-vacc-11-enoyl-[acyl-carrier protein] ⇌ NADP + (R)-3-hydroxy-cis-vacc-11-enoyl-[acyl-carrier protein]  (cytosol)
   Genes: CU928158_2_1735 or CU928158_2_3295

35. 3-hydroxyacyl-[acyl-carrier-protein] dehydratase (n-C18:1), EC 4.2.1.59
   (R)-3-hydroxy-cis-vacc-11-enoyl-[acyl-carrier protein] → H2O + trans-3-cis-11-vacceoyl-[acyl-carrier protein]  (cytosol)
   Genes: CU928158_2_1016 or CU928158_2_195

36. enoyl-[acyl-carrier-protein] reductase (NADH) (n-C18:1), EC 1.3.1.9
   H+ + NADH + trans-3-cis-11-vacceoyl-[acyl-carrier protein] ⇌ NAD + Octadecenoyl-ACP  (cytosol)
   Genes: CU928158_2_1570

37. 3-oxoacyl-[acyl-carrier-protein] synthase (n-C18:0), EC 2.3.1.179, 2.3.1.41
   H+ + Malonyl-acyl-carrierprotein- + Palmitoyl-ACP → CO2 + ACP + 3-Oxooctadecanoyl-[acyl-carrier protein]  (cytosol)
   Genes: CU928158_2_1733 or CU928158_2_3296 or CU928158_2_777

38. 3-oxoacyl-[acyl-carrier-protein] reductase (n-C18:0), EC 1.1.1.100
   H+ + NADPH + 3-Oxooctadecanoyl-[acyl-carrier protein] ⇌ NADP + R-3-Hydroxyoctadecanoyl-acyl-carrierprotein-  (cytosol)
   Genes: CU928158_2_1735 or CU928158_2_3295

39. 3-hydroxyacyl-[acyl-carrier-protein] dehydratase (n-C18:0), EC 4.2.1.59
   R-3-Hydroxyoctadecanoyl-acyl-carrierprotein- → H2O + trans-octadec-2-enoyl-[acyl-carrier protein]  (cytosol)
   Genes: CU928158_2_1016 or CU928158_2_195

40. b-ketoacyl synthetase (Iso-C14:0), EC 2.3.1.179, 2.3.1.41
   12 H+ + 8 NADPH + 4 Malonyl-acyl-carrierprotein- + Iso-C6:0 ACP → 4 H2O + 4 CO2 + 8 NADP + 4 ACP + Iso-C14:0 ACP  (cytosol)
   Genes: CU928158_2_1733 or CU928158_2_3296 or CU928158_2_777

41. b-ketoacyl synthetase (Iso-C15:0), EC 2.3.1.179, 2.3.1.41
   12 H+ + 8 NADPH + 4 Malonyl-acyl-carrierprotein- + Iso-C7:0 ACP → 4 H2O + 4 CO2 + 8 NADP + 4 ACP + iso-C15:0 ACP  (cytosol)
   Genes: CU928158_2_1733 or CU928158_2_3296 or CU928158_2_777

42. b-ketoacyl synthetase (C15:0), EC 2.3.1.179, 2.3.1.41
   15 H+ + 10 NADPH + 5 Malonyl-acyl-carrierprotein- + Fatty Acid (n-C5:0 ACP) → 5 H2O + 5 CO2 + 10 NADP + 5 ACP + pentadecanoyl-ACP (n-C15:0ACP)  (cytosol)
   Genes: CU928158_2_1733 or CU928158_2_3296 or CU928158_2_777

43. b-ketoacyl synthetase (Iso-C16:0), EC 2.3.1.179, 2.3.1.41
   15 H+ + 10 NADPH + 5 Malonyl-acyl-carrierprotein- + Iso-C6:0 ACP → 5 H2O + 5 CO2 + 10 NADP + 5 ACP + Iso-C16:0 ACP  (cytosol)
   Genes: CU928158_2_1733 or CU928158_2_3296 or CU928158_2_777

44. b-ketoacyl synthetase (C17:0), EC 2.3.1.179, 2.3.1.41
   18 H+ + 12 NADPH + 6 Malonyl-acyl-carrierprotein- + Fatty Acid (n-C5:0 ACP) → 6 H2O + 6 CO2 + 12 NADP + 6 ACP + heptadecanoyl-ACP (n-C17:0ACP)  (cytosol)
   Genes: CU928158_2_1733 or CU928158_2_3296 or CU928158_2_777

45. (3R)-3-Hydroxybutanoyl-[acyl-carrier-protein] hydro-lyase, EC 4.2.1.59
   (R)-3-Hydroxybutanoyl-[acyl-carrier protein] → H2O + But-2-enoyl-[acyl-carrier protein]  (cytosol)
   Genes: CU928158_2_1016 or CU928158_2_195

46. Butyryl-[acyl-carrier protein]:malonyl-CoA C-acyltransferase(decarboxylating, oxoacyl- and enoyl-reducing), EC 1.3.1.9
   H+ + NADH + But-2-enoyl-[acyl-carrier protein] → NAD + Butyryl-ACP  (cytosol)
   Genes: CU928158_2_1190 or CU928158_2_1570 or CU928158_2_42

47. 3-hydroxyacyl-[acyl-carrier-protein] dehydratase (n-C4:0), EC 4.2.1.59
   (R)-3-Hydroxyacyl-[acyl-carrier protein] ⇌ H2O + But-2-enoyl-[acyl-carrier protein]  (cytosol)
   Genes: CU928158_2_1016 or CU928158_2_195

48. (3R)-3-Hydroxybutanoyl-[acyl-carrier-protein] hydro-lyase, EC 4.2.1.59
   D-3-Hydroxyhexanoyl-[acp] ⇌ H2O + (2E)-Hexenoyl-[acp]  (cytosol)
   Genes: CU928158_2_1016 or CU928158_2_1190 or CU928158_2_195 or CU928158_2_42

49. Hexanoyl-[acyl-carrier protein]:malonyl-CoA C-acyltransferase(decarboxylating, oxoacyl- and enoyl-reducing), EC 1.3.1.9
   H+ + NADH + (2E)-Hexenoyl-[acp] → NAD + Hexanoyl-ACP  (cytosol)
   Genes: CU928158_2_1190 or CU928158_2_1570 or CU928158_2_42

50. (3R)-3-Hydroxypalmitoyl-[acyl-carrier-protein] hydro-lyase, EC 4.2.1.59
   R-3-hydroxypalmitoyl-acyl-carrierprotein- ⇌ H2O + (2E)-Hexadecenoyl-[acp]  (cytosol)
   Genes: CU928158_2_1016 or CU928158_2_1190 or CU928158_2_195 or CU928158_2_42

51. Hexadecanoyl-[acyl-carrier protein]:malonyl-CoA C-acyltransferase(decarboxylating, oxoacyl- and enoyl-reducing), EC 1.3.1.9
   H+ + NADH + (2E)-Hexadecenoyl-[acp] → NAD + hexadecanoyl-acp  (cytosol)
   Genes: CU928158_2_1190 or CU928158_2_1570 or CU928158_2_42

52. trans hexadecenoyl-[acp] reductase, EC 1.3.1.9
   H+ + NADH + (2E)-Hexadecenoyl-[acp] → NAD + Palmitoyl-ACP  (cytosol)
   Genes: CU928158_2_1570

53. (3R)-3-Hydroxybutanoyl-[acyl-carrier-protein] hydro-lyase, EC 4.2.1.59
   (R)-3-Hydroxyoctanoyl-[acyl-carrier protein] → H2O + (2E)-Octenoyl-[acp]  (cytosol)
   Genes: CU928158_2_1016 or CU928158_2_1190 or CU928158_2_195 or CU928158_2_42

54. Octanoyl-[acyl-carrier protein]:malonyl-CoA C-acyltransferase(decarboxylating, oxoacyl- and enoyl-reducing), EC 1.3.1.9
   H+ + NADH + (2E)-Octenoyl-[acp] → NAD + Octanoyl-ACP  (cytosol)
   Genes: CU928158_2_1190 or CU928158_2_1570 or CU928158_2_42

55. (3R)-3-Hydroxypalmitoyl-[acyl-carrier-protein] hydro-lyase, EC 4.2.1.59
   HMA ⇌ H2O + (2E)-Tetradecenoyl-[acp]  (cytosol)
   Genes: CU928158_2_1016 or CU928158_2_1190 or CU928158_2_195 or CU928158_2_42

56. Tetradecanoyl-[acyl-carrier protein]:malonyl-CoA C-acyltransferase(decarboxylating, oxoacyl- and enoyl-reducing), EC 1.3.1.9
   H+ + NADH + (2E)-Tetradecenoyl-[acp] → NAD + Myristoyl-ACP  (cytosol)
   Genes: CU928158_2_1190 or CU928158_2_1570 or CU928158_2_42

57. 4-methyl-3-oxo-hexanoyl-ACP:NADP+ oxidoreductase, EC 1.1.1.100
   H+ + NADPH + 4-methyl-3-oxo-hexanoyl-ACP ⇌ NADP + 4-methyl-3-hydroxy-hexanoyl-ACP  (cytosol)
   Genes: CU928158_2_1735 or CU928158_2_3295

58. 6-methyl-3-oxo-octanoyl-ACP:NADP+ oxidoreductase, EC 1.1.1.100
   H+ + NADPH + 6-methyl-3-oxo-octanoyl-ACP ⇌ NADP + 6-methyl-3-hydroxy-octanoyl-ACP  (cytosol)
   Genes: CU928158_2_1735 or CU928158_2_3295

59. 8-methyl-3-oxo-decanoyl-ACP:NADP+ oxidoreductase, EC 1.1.1.100
   H+ + NADPH + 8-methyl-3-oxo-decanoyl-ACP ⇌ NADP + 8-methyl-3-hydroxy-decanoyl-ACP  (cytosol)
   Genes: CU928158_2_1735 or CU928158_2_3295

60. 10-methyl-3-oxo-dodecanoyl-ACP:NADP+ oxidoreductase, EC 1.1.1.100
   H+ + NADPH + 10-methyl-3-oxo-dodecanoyl-ACP ⇌ NADP + 10-methyl-3-hydroxy-dodecanoyl-ACP  (cytosol)
   Genes: CU928158_2_1735 or CU928158_2_3295

61. 12-methyl-3-oxo-tetra-decanoyl-ACP:NADP+ oxidoreductase, EC 1.1.1.100
   H+ + NADPH + 12-methyl-3-oxo-tetra-decanoyl-ACP ⇌ NADP + 12-methyl-3-hydroxy-tetra-decanoyl-ACP  (cytosol)
   Genes: CU928158_2_1735 or CU928158_2_3295

62. 14-methyl-3-oxo-hexa-decanoyl-ACP:NADP+ oxidoreductase, EC 1.1.1.100
   H+ + NADPH + 14-methyl-3-oxo-hexa-decanoyl-ACP ⇌ NADP + 14-methyl-3-hydroxy-hexa-decanoyl-ACP  (cytosol)
   Genes: CU928158_2_1735 or CU928158_2_3295

63. 5-methyl-3-oxo-hexanoyl-ACP:NADP+ oxidoreductase, EC 1.1.1.100
   H+ + NADPH + 5-methyl-3-oxo-hexanoyl-ACP ⇌ NADP + 5-methyl-3-hydroxy-hexanoyl-ACP  (cytosol)
   Genes: CU928158_2_1735 or CU928158_2_3295

64. 7-methyl-3-oxo-octanoyl-ACP:NADP+ oxidoreductase, EC 1.1.1.100
   H+ + NADPH + 7-methyl-3-oxo-octanoyl-ACP ⇌ NADP + 7-methyl-3-hydroxy-octanoyl-ACP  (cytosol)
   Genes: CU928158_2_1735 or CU928158_2_3295

65. 9-methyl-3-oxo-decanoyl-ACP:NADP+ oxidoreductase, EC 1.1.1.100
   H+ + NADPH + 9-methyl-3-oxo-decanoyl-ACP ⇌ NADP + 9-methyl-3-hydroxy-decanoyl-ACP  (cytosol)
   Genes: CU928158_2_1735 or CU928158_2_3295

66. 11-methyl-3-oxo-dodecanoyl-ACP:NADP+ oxidoreductase, EC 1.1.1.100
   H+ + NADPH + 11-methyl-3-oxo-dodecanoyl-ACP ⇌ NADP + 11-methyl-3-hydroxy-dodecanoyl-ACP  (cytosol)
   Genes: CU928158_2_1735 or CU928158_2_3295

67. 13-methyl-3-oxo-tetra-decanoyl-ACP:NADP+ oxidoreductase, EC 1.1.1.100
   H+ + NADPH + 13-methyl-3-oxo-tetra-decanoyl-ACP ⇌ NADP + 13-methyl-3-hydroxy-tetra-decanoyl-ACP  (cytosol)
   Genes: CU928158_2_1735 or CU928158_2_3295

68. 15-methyl-3-oxo-hexa-decanoyl-ACP:NADP+ oxidoreductase, EC 1.1.1.100
   H+ + NADPH + 15-methyl-3-oxo-hexa-decanoyl-ACP ⇌ NADP + 15-methyl-3-hydroxy-hexa-decanoyl-ACP  (cytosol)
   Genes: CU928158_2_1735 or CU928158_2_3295

69. 4-methyl-3-oxo-pentanoyl-ACP:NADP+ oxidoreductase, EC 1.1.1.100
   H+ + NADPH + 4-methyl-3-oxo-pentanoyl-ACP ⇌ NADP + 4-methyl-3-hydroxy-pentanoyl-ACP  (cytosol)
   Genes: CU928158_2_1735 or CU928158_2_3295

70. 6-methyl-3-oxo-heptanoyl-ACP:NADP+ oxidoreductase, EC 1.1.1.100
   H+ + NADPH + 6-methyl-3-oxo-heptanoyl-ACP ⇌ NADP + 6-methyl-3-hydroxy-heptanoyl-ACP  (cytosol)
   Genes: CU928158_2_1735 or CU928158_2_3295

71. 8-methyl-3-oxo-nonanoyl-ACP:NADP+ oxidoreductase, EC 1.1.1.100
   H+ + NADPH + 8-methyl-3-oxo-nonanoyl-ACP ⇌ NADP + 8-methyl-3-hydroxy-nonanoyl-ACP  (cytosol)
   Genes: CU928158_2_1735 or CU928158_2_3295

72. 10-methyl-3-oxo-undecanoyl-ACP:NADP+ oxidoreductase, EC 1.1.1.100
   H+ + NADPH + 10-methyl-3-oxo-undecanoyl-ACP ⇌ NADP + 10-methyl-3-hydroxy-undecanoyl-ACP  (cytosol)
   Genes: CU928158_2_1735 or CU928158_2_3295

73. 12-methyl-3-oxo-tridecanoyl-ACP:NADP+ oxidoreductase, EC 1.1.1.100
   H+ + NADPH + 12-methyl-3-oxo-tridecanoyl-ACP ⇌ NADP + 12-methyl-3-hydroxy-tridecanoyl-ACP  (cytosol)
   Genes: CU928158_2_1735 or CU928158_2_3295

74. 14-methyl-3-oxo-pentadecanoyl-ACP:NADP+ oxidoreductase, EC 1.1.1.100
   H+ + NADPH + 14-methyl-3-oxo-pentadecanoyl-ACP ⇌ NADP + 14-methyl-3-hydroxy-pentadecanoyl-ACP  (cytosol)
   Genes: CU928158_2_1735 or CU928158_2_3295

75. 3-Hydroxyoctodecanoyl-ACP:NADP+ oxidoreductase, EC 1.1.1.100
   H+ + NADPH + 3-Oxooctodecanoyl-ACP ⇌ NADP + 3-Hydroxyoctodecanoyl-ACP  (cytosol)
   Genes: CU928158_2_1735 or CU928158_2_3295

76. acyl-[acyl-carrier-protein]:NAD+ oxidoreductase, EC 1.3.1.9
   H+ + NADH + trans-2,3-Dehydroacyl-[acyl-carrier protein] → NAD + Acyl-[acyl-carrier protein]  (cytosol)
   Genes: CU928158_2_1570

77. S-Adenosyl-L-methionine:unsaturated-phospholipid methyltransferase (cyclizing), EC 2.1.1.79
   S-Adenosyl-L-methionine + Phospholipid olefinic fatty acid → H+ + S-Adenosyl-homocysteine + Phospholipid cyclopropane fatty acid  (cytosol)
   Genes: CU928158_2_1292

78. (3R)-3-Hydroxypalmitoyl-[acyl-carrier protein] hydro-lyase, EC 4.2.1.59
   R-3-hydroxypalmitoyl-acyl-carrierprotein- ⇌ H2O + 2-Hexadecenoyl-[acyl-carrier protein]  (cytosol)
   Genes: CU928158_2_1016 or CU928158_2_195

79. rxn07579, EC 1.3.1.9
   H+ + NADH + (2E)-Octadecenoyl-[acp] → NAD + Stearoyl-[acyl-carrier protein]  (cytosol)
   Genes: CU928158_2_1570

80. cyclopropane fatty acid synthase (Phosphatidylethanolamine, n-C16:0), EC 2.1.1.79
   2 S-Adenosyl-L-methionine + phosphatidylethanolamine dihexadec-9enoyl → 3 H+ + 2 S-Adenosyl-homocysteine + cyclopropane phosphatidylethanolamine dihexadec-9,10-cyclo-anoyl  (cytosol)
   Genes: CU928158_2_1292

81. cyclopropane fatty acid synthase (Phosphatidylglycerol, n-C16:0), EC 2.1.1.79
   2 S-Adenosyl-L-methionine + Phosphatidylglycerol dihexadec-9-enoyl → 2 H+ + 2 S-Adenosyl-homocysteine + cyclopropane phosphatidylglycerol dihexadec-9,10-cyclo-anoyl  (cytosol)
   Genes: CU928158_2_1292

82. cyclopropane fatty acid synthase (Phosphatidylethanolamine, n-C18:0), EC 2.1.1.79
   2 S-Adenosyl-L-methionine + phosphatidylethanolamine dioctadec-11-enoyl → 3 H+ + 2 S-Adenosyl-homocysteine + cyclopropane phosphatidylethanolamine dioctadec-11,12-cyclo-anoyl  (cytosol)
   Genes: CU928158_2_1292

83. cyclopropane fatty acid synthase (Phosphatidylglycerol, n-C18:0), EC 2.1.1.79
   2 S-Adenosyl-L-methionine + Phosphatidylglycerol dioctadec-11-enoyl → 2 H+ + 2 S-Adenosyl-homocysteine + cyclopropane phosphatidylglycerol dioctadec-11,12-cyclo-anoyl  (cytosol)
   Genes: CU928158_2_1292

84. 6-O-mycolyl-trehalose-6-phosphatase, EC 3.1.3.12
   H2O + 6-O-mycolyl-trehalose-6-phosphate-c0 → Phosphate + alpha,alpha'-Trehalose 6-mycolate  (cytosol)
   Genes: CU928158_2_1049

85. 6-O-cis-methoxy-mycolyl-trehalose-6-phosphatase, EC 3.1.3.12
   H2O + 6-O-cis-methoxy-mycolyl-trehalose 6-phosphate → Phosphate + trehalose-cis-methoxy-mono-mycolate  (cytosol)
   Genes: CU928158_2_1049

86. 6-O-trans-methoxy-mycolyl-trehalose-6-phosphatase, EC 3.1.3.12
   H2O + 6-O-trans-methoxy-mycolyl-trehalose 6-phosphate → Phosphate + trehalose-trans-methoxy-mono-mycolate  (cytosol)
   Genes: CU928158_2_1049

87. 6-O-cis-keto-mycolyl-trehalose-6-phosphatase, EC 3.1.3.12
   H2O + 6-O-cis-keto-mycolyl-trehalose 6-phosphate → Phosphate + trehalose-cis-keto-mono-mycolate  (cytosol)
   Genes: CU928158_2_1049

88. 6-O-trans-keto-mycolyl-trehalose-6-phosphatase, EC 3.1.3.12
   H2O + 6-O-trans-keto-mycolyl-trehalose 6-phosphate → Phosphate + trehalose-trans-keto-mono-mycolate  (cytosol)
   Genes: CU928158_2_1049